One carbon pool by folate in Isoalcanivorax pacificus W11-5
Subsystem of KBase model GCF_000299335.2, a genome-scale metabolic model of Isoalcanivorax pacificus W11-5. It holds 7 reactions and 5 genes.
The model file names no subsystems; reactions are grouped by the subsystem or pathway that their identifiers have in BiGG, VMH, KEGG or MetaCyc, so a group may be only a fragment of its pathway.

reaction | equation | compartment | EC | gene rule | PMID
rxn00910_c0: 5-methyltetrahydrofolate:NADP+ oxidoreductase | NADP + 5-Methyltetrahydrofolate <-> NADPH + H+ + 5-10-Methylenetetrahydrofolate | cytosol | 1.5.1.20 | S7S_RS00740 | -
rxn00907_c0: 5,10-methylenetetrahydrofolate:NADP+ oxidoreductase | NADP + 5-10-Methylenetetrahydrofolate <-> NADPH + 5-10-Methenyltetrahydrofolate | cytosol | 1.5.1.5 | S7S_RS09965 | -
rxn01211_c0: 5,10-Methenyltetrahydrofolate 5-hydrolase(decyclizing) | H2O + 5-10-Methenyltetrahydrofolate <-> H+ + 10-Formyltetrahydrofolate | cytosol | 3.5.4.9 | S7S_RS09965 | -
rxn04954_c0: 5-methyltetrahydrofolate:NAD+ oxidoreductase | NAD + 5-Methyltetrahydrofolate <-> NADH + H+ + 5-10-Methylenetetrahydrofolate | cytosol | 1.5.1.20 | S7S_RS00740 | -
rxn01653_c0: 5-Formyltetrahydrofolate cyclo-ligase (ADP-forming) | ATP + 5-Formyltetrahydrofolate -> ADP + Phosphate + 5-10-Methenyltetrahydrofolate | cytosol | 6.3.3.2 | S7S_RS00940 | -
rxn00686_c0: 5,6,7,8-Tetrahydrofolate:NADP+ oxidoreductase | NADP + Tetrahydrofolate <-> NADPH + H+ + Dihydrofolate | cytosol | 1.5.1.3 | S7S_RS15045 or S7S_RS01135 | -
rxn01602_c0: Dihydrofolate:NADP+ oxidoreductase | NADP + Dihydrofolate <-> NADPH + H+ + Folate | cytosol | 1.5.1.3 | S7S_RS15045 or S7S_RS01135 | -

Genes: S7S_RS00740, S7S_RS09965, S7S_RS00940, S7S_RS15045, S7S_RS01135